AGORA2 Enterococcus faecalis SF19: Inositol phosphate metabolism
Organism: Enterococcus faecalis SF19
3 reactions and 1 gene.

reaction | equation | compartment | EC | gene rule | PMID
Myo-Inositol 1-Phosphatase | H2O + 1D-myo-inositol 1-phosphate(2-) -> myo-inositol + phosphate | cytosol | 3.1.3.25 | UCW_RS13830 | -
Myo-Inositol 3-Phosphatase | H2O + 1D-myo-inositol 3-phosphate(2-) -> myo-inositol + phosphate | cytosol | 3.1.3.25 | UCW_RS13830 | -
Myo-Inositol 4-Phosphatase | H2O + 1D-myo-inositol 4-phosphate(2-) -> myo-inositol + phosphate | cytosol | 3.1.3.25 | UCW_RS13830 | -